A KEGG organism pathway
Organism: Sphingobium sp. MI1205 (Prokaryotes > Bacteria > Alphaproteobacteria > Sphingobium)
Projected from a reference pathway through KEGG orthologs, so not all of it need apply to this organism.

[Reaction sequence 1]
1. D-Glucose 1-phosphate => dTDP-glucose. dTTP + D-Glucose 1-phosphate <=> Diphosphate + dTDP-glucose (R02328, EC 2.7.7.24). Catalysed by glucose-1-phosphate thymidylyltransferase: K663_12920.
2. dTDP-glucose => dTDP-4-oxo-6-deoxy-D-glucose. dTDP-glucose <=> dTDP-4-oxo-6-deoxy-D-glucose + H2O (R06513, EC 4.2.1.46). Catalysed by dTDP-glucose 4,6-dehydratase: K663_12905.
3. dTDP-4-oxo-6-deoxy-D-glucose <=> dTDP-4-dehydro-beta-L-rhamnose (R06514, EC 5.1.3.13). Catalysed by dTDP-4-dehydrorhamnose 3,5-epimerase: K663_12915.
4. dTDP-4-dehydro-beta-L-rhamnose => dTDP-L-rhamnose. dTDP-L-rhamnose + NADP+ <=> dTDP-4-dehydro-beta-L-rhamnose + NADPH + H+ (R02777, EC 1.1.1.133). Catalysed by dTDP-4-dehydrorhamnose reductase: K663_12910.

[Reaction sequence 2]
1. GDP-mannose => GDP-4-dehydro-6-deoxy-D-mannose. GDP-mannose <=> GDP-4-dehydro-6-deoxy-D-mannose + H2O (R00888, EC 4.2.1.47). Catalysed by GDPmannose 4,6-dehydratase: K663_12820.
2. GDP-4-dehydro-6-deoxy-D-mannose => GDP-4-dehydro-3,6-dideoxy-alpha-D-mannose. GDP-4-dehydro-6-deoxy-D-mannose + L-Glutamate <=> GDP-4-dehydro-3,6-dideoxy-alpha-D-mannose + 2-Oxoglutarate + Ammonia (R11409, EC 4.2.1.168). Catalysed by GDP-4-dehydro-6-deoxy-alpha-D-mannose 3-dehydratase: K663_12810.
3. GDP-4-dehydro-3,6-dideoxy-alpha-D-mannose => GDP-beta-L-colitose. GDP-beta-L-colitose + NAD+ <=> GDP-4-dehydro-3,6-dideoxy-alpha-D-mannose + NADH + H+ (R10420, EC 1.1.1.356). Catalysed by GDP-L-colitose synthase: K663_12815. Alternatively: GDP-beta-L-colitose + NADP+ <=> GDP-4-dehydro-3,6-dideoxy-alpha-D-mannose + NADPH + H+ (R10421, EC 1.1.1.356). Catalysed by GDP-L-colitose synthase: K663_12815.

[Reaction sequence 3]
1. UDP-N-acetyl-alpha-D-glucosamine <=> UDP-N-acetyl-D-mannosamine (R00420, EC 5.1.3.14). Catalysed by UDP-N-acetylglucosamine 2-epimerase (non-hydrolysing): K663_10745.
2. UDP-N-acetyl-D-mannosamine => UDP-N-acetyl-D-mannosaminouronate. UDP-N-acetyl-D-mannosamine + 2 NAD+ + H2O <=> UDP-N-acetyl-D-mannosaminouronate + 2 NADH + 2 H+ (R03317, EC 1.1.1.336). Catalysed by UDP-N-acetyl-D-mannosaminuronic acid dehydrogenase: K663_10740.

[Reaction sequence 4 (genes listed for only part of it)]
1. D-Glucose 1-phosphate <=> CDP-glucose. CTP + D-Glucose 1-phosphate <=> Diphosphate + CDP-glucose (R00956, EC 2.7.7.33). Catalysed by glucose-1-phosphate cytidylyltransferase: K663_12445.
2. CDP-glucose => CDP-4-dehydro-6-deoxy-D-glucose. CDP-glucose <=> CDP-4-dehydro-6-deoxy-D-glucose + H2O (R02426, EC 4.2.1.45). Catalysed by CDP-glucose 4,6-dehydratase: K663_12450.
3. CDP-4-dehydro-6-deoxy-D-glucose => CDP-4-dehydro-3,6-dideoxy-D-glucose. CDP-4-dehydro-3,6-dideoxy-D-glucose + NAD+ + H2O <=> CDP-4-dehydro-6-deoxy-D-glucose + NADH + H+ (R03391, EC 1.17.1.1). Catalysed by CDP-4-dehydro-6-deoxyglucose reductase, E1: K663_12455, K663_12810. Alternatively: CDP-4-dehydro-3,6-dideoxy-D-glucose + NADP+ + H2O <=> CDP-4-dehydro-6-deoxy-D-glucose + NADPH + H+ (R03392, EC 1.17.1.1). Catalysed by CDP-4-dehydro-6-deoxyglucose reductase, E1: K663_12455, K663_12810.
4. CDP-4-dehydro-3,6-dideoxy-D-glucose => CDP-3,6-dideoxy-D-glucose. Reaction R04265. No gene is listed for this step.
5. CDP-3,6-dideoxy-D-glucose <=> CDP-3,6-dideoxy-D-mannose (R04266, EC 5.1.3.10). Catalysed by CDP-paratose 2-epimerase: K663_04900.

[Further reactions]
  UDP-glucose => UDP-glucuronate. UDP-glucose + H2O + 2 NAD+ <=> UDP-glucuronate + 2 NADH + 2 H+ (R00286, EC 1.1.1.22). Catalysed by UDPglucose 6-dehydrogenase: K663_09305, K663_10750.
  GDP-4-dehydro-6-deoxy-D-mannose => GDP-L-fucose. GDP-L-fucose + NADP+ <=> GDP-4-dehydro-6-deoxy-D-mannose + NADPH + H+ (R05692, EC 1.1.1.271). Catalysed by GDP-L-fucose synthase: K663_12815.
  D-Mannose 1-phosphate <=> GDP-mannose. GTP + D-Mannose 1-phosphate <=> Diphosphate + GDP-mannose (R00885, EC 2.7.7.13). Catalysed by mannose-1-phosphate guanylyltransferase / mannose-6-phosphate isomerase: K663_14150.
  D-Glucose 1-phosphate <=> UDP-glucose. UTP + D-Glucose 1-phosphate <=> Diphosphate + UDP-glucose (R00289, EC 2.7.7.9). Catalysed by UTP--glucose-1-phosphate uridylyltransferase: K663_00710.
  N-Acetyl-alpha-D-glucosamine 1-phosphate => UDP-N-acetyl-alpha-D-glucosamine. UTP + N-Acetyl-alpha-D-glucosamine 1-phosphate <=> Diphosphate + UDP-N-acetyl-alpha-D-glucosamine (R00416, EC 2.7.7.23). Catalysed by bifunctional UDP-N-acetylglucosamine pyrophosphorylase / glucosamine-1-phosphate N-acetyltransferase: glmU (K663_05365).

[Other genes on the map]
  K663_09910: UDP-glucose 4-epimerase [K01784; EC 5.1.3.2]
  K663_03710: putative NAD-dependent epimerase/dehydratase [K08679; EC 5.1.3.6]
  K663_16470: phosphomannomutase [K01840; EC 5.4.2.8]

This pathway is O-Antigen nucleotide sugar biosynthesis - Sphingobium sp. MI1205.
KEGG pathway spmi00541
Class: Metabolism > Glycan biosynthesis and metabolism

[Modules complete in this genome]
  dTDP-L-Rha biosynthesis, Glc-1P => dTDP-L-Rha (M00793)
  GDP-L-Fuc biosynthesis, GDP-Man => GDP-L-Fuc (M01016)
  GDP-L-Col biosynthesis, GDP-Man => GDP-L-Col (M01017)
  UDP-ManNAcA biosynthesis, UDP-GlcNAc => UDP-ManNAcA (M01014)
